NT5038 (franciscozorrilla/melanie_screen_GEMs): Murein Recycling
Organism: an organism or community that the file does not name
11 reactions and 6 genes.
The model file names no subsystems; reactions are grouped by the subsystem or pathway that their identifiers have in BiGG, VMH, KEGG or MetaCyc, so a group may be only a fragment of its pathway.

1. Murein D,D-endopeptidase (murein4px4p) (periplasm)
   H2O + Two disacharide linked murein units, tetrapeptide corsslinked tetrapeptide (A2pm->D-ala) (middle of chain) → Two linked disacharide tetrapeptide murein units (uncrosslinked, middle of chain)  (periplasm)

2. Murein lytic transglycosylase (murein4p4p) (periplasm)
   Two linked disacharide tetrapeptide murein units (uncrosslinked, middle of chain) → 2 N-Acetyl-D-glucosamine(anhydrous)N-Acetylmuramyl-tetrapeptide  (periplasm)

3. N-Acetyl-D-glucosamine(anhydrous)N-Acetylmuramyl-tetrapeptide amidase (periplasm)
   N-Acetyl-D-glucosamine(anhydrous)N-Acetylmuramyl-tetrapeptide + H2O → L-alanine-D-glutamate-meso-2,6-diaminoheptanedioate-D-alanine + N-Acetyl-D-glucosamine(anhydrous)N-Acetylmuramic acid  (periplasm)
   Genes: NZ_LR793266_1_829

4. Tetrapeptide (LalaDgluMdapDala) transport via ABC system (periplasm)
   ATP [cytosol] + H2O [cytosol] + L-alanine-D-glutamate-meso-2,6-diaminoheptanedioate-D-alanine [periplasm] → L-alanine-D-glutamate-meso-2,6-diaminoheptanedioate-D-alanine [cytosol] + ADP [cytosol] + H+ [cytosol] + Phosphate [cytosol]
   Genes: (NZ_LR793266_1_1326 and NZ_LR793266_1_1327) or (NZ_LR793266_1_1326 and NZ_LR793266_1_1330) or (NZ_LR793266_1_1326 and NZ_LR793266_1_1327 and NZ_LR793266_1_1330)

5. Tetrapeptide L,D-carboxypeptidase
   L-alanine-D-glutamate-meso-2,6-diaminoheptanedioate-D-alanine + H2O → L-alanine-D-glutamate-meso-2,6-diaminoheptanedioate + D-Alanine  (cytosol)

6. UDP-N-acetylmuramate:L-alanyl-gamma-D-glutamyl-meso-diaminopimelate ligase
   L-alanine-D-glutamate-meso-2,6-diaminoheptanedioate + ATP + UDP-N-acetylmuramate → ADP + H+ + Phosphate + UDP-N-acetylmuramoyl-L-alanyl-D-gamma-glutamyl-meso-2,6-diaminopimelate  (cytosol)

7. N-Acetyl-D-glucosamine(anhydrous)N-Acetylmuramyl-tetrapeptide L,D-carboxypeptidase (periplasmic)
   N-Acetyl-D-glucosamine(anhydrous)N-Acetylmuramyl-tetrapeptide + H2O → D-Alanine + N-Acetyl-D-glucosamine(anhydrous)N-Acetylmuramyl-tripeptide  (periplasm)

8. N-Acetyl-D-glucosamine(anhydrous)N-Acetylmuramyl-tripeptide amidase (periplasm)
   N-Acetyl-D-glucosamine(anhydrous)N-Acetylmuramyl-tripeptide + H2O → L-alanine-D-glutamate-meso-2,6-diaminoheptanedioate + N-Acetyl-D-glucosamine(anhydrous)N-Acetylmuramic acid  (periplasm)
   Genes: NZ_LR793266_1_829

9. Tripeptide (LalaDgluMdap) transport via ABC system (periplasm)
   ATP [cytosol] + H2O [cytosol] + L-alanine-D-glutamate-meso-2,6-diaminoheptanedioate [periplasm] → L-alanine-D-glutamate-meso-2,6-diaminoheptanedioate [cytosol] + ADP [cytosol] + H+ [cytosol] + Phosphate [cytosol]
   Genes: NZ_LR793266_1_1326 or (NZ_LR793266_1_1326 and NZ_LR793266_1_1327)

10. Murein L,D-endopeptidase (murein5px3p) (periplasm)
   H2O + Two disacharide linked murein units, pentapeptide corsslinked tripeptide (A2pm->A2pm) (middle of chain) → Two linked disacharide pentapeptide and tripeptide murein units (uncrosslinked, middle of chain)  (periplasm)
   Genes: NZ_LR793266_1_1924 or NZ_LR793266_1_1925

11. Murein lytic transglycosylase (murein4p3p) (periplasm)
   Two linked disacharide tetrapeptide and tripeptide murein units (uncrosslinked, middle of chain) → N-Acetyl-D-glucosamine(anhydrous)N-Acetylmuramyl-tripeptide + N-Acetyl-D-glucosamine(anhydrous)N-Acetylmuramyl-tetrapeptide  (periplasm)

Genes: NZ_LR793266_1_1326, NZ_LR793266_1_1327, NZ_LR793266_1_1330, NZ_LR793266_1_829, NZ_LR793266_1_1924, NZ_LR793266_1_1925